Lipopolysaccharide Biosynthesis / Recycling in an organism or community that the file does not name
Subsystem of 644_or_mb1_mdr_rdr_dp_mb2_lib_bz_fix (JorgeAEP/JorgeEspejel_MasterThesis), a genome-scale metabolic model of an organism or community that the file does not name. It holds 11 reactions and 10 genes.
The model file names no subsystems; reactions are grouped by the subsystem or pathway that their identifiers have in BiGG, VMH, KEGG or MetaCyc, so a group may be only a fragment of its pathway.

- D-Arabinose 5-phosphate + H2O + Phosphoenolpyruvate => 3-Deoxy-D-manno-octulosonate 8-phosphate + Phosphate in the cytosol. 3-deoxy -D-manno-octulosonic -acid 8-phosphate synthase (EC 2.5.1.55), encoded by JMCDPC_02180.
- H2O + 3-Deoxy-D-manno-octulosonate 8-phosphate => 3-Deoxy-D-manno-2-octulosonate + Phosphate in the cytosol. 3-deoxy-manno-octulosonate-8-phosphatase (EC 3.1.3.45), encoded by JMCDPC_00345.
- CTP + 3-Deoxy-D-manno-2-octulosonate => CMP-3-deoxy-D-manno-octulosonate + Diphosphate in the cytosol. 3-deoxy-manno-octulosonate cytidylyltransferase (EC 2.7.7.38), encoded by JMCDPC_03140.
- CMP-3-deoxy-D-manno-octulosonate + 2,3,2'3'-Tetrakis(beta-hydroxymyristoyl)-D-glucosaminyl-1,6-beta-D-glucosamine 1,4'-bisphosphate => CMP + H+ + KDO-lipid IV(A) in the cytosol. 3-deoxy-D-manno-octulosonic acid transferase (EC 2.4.99.12), no gene assigned.
- CMP-3-deoxy-D-manno-octulosonate + KDO-lipid IV(A) => CMP + H+ + KDO(2)-lipid IV(A) in the cytosol. 3-deoxy-D-manno-octulosonic acid transferase (EC 2.4.99.13), no gene assigned.
- (R)-3-Hydroxytetradecanoyl-[acyl-carrier protein] + UDP-N-acetyl-D-glucosamine <=> Acyl carrier protein + UDP-3-O-(3-hydroxytetradecanoyl)-N-acetylglucosamine in the cytosol. UDP-N-acetylglucosamine acyltransferase (EC 2.3.1.129), encoded by JMCDPC_02367 or (JMCDPC_02367 and JMCDPC_03938).
- H2O + UDP-3-O-(3-hydroxytetradecanoyl)-N-acetylglucosamine => Acetate + UDP-3-O-(3-hydroxytetradecanoyl)-D-glucosamine in the cytosol. UDP-3-O-acetylglucosamine deacetylase (EC 3.5.1.108), encoded by JMCDPC_01246.
- (R)-3-Hydroxytetradecanoyl-[acyl-carrier protein] + UDP-3-O-(3-hydroxytetradecanoyl)-D-glucosamine => Acyl carrier protein + H+ + UDP-2,3-bis(3-hydroxytetradecanoyl)glucosamine in the cytosol. UDP-3-O-(3-hydroxymyristoyl)glucosamine acyltransferase (EC 2.3.1.191), encoded by JMCDPC_02365.
- 2,3-Bis(3-hydroxytetradecanoyl)-beta-D-glucosaminyl 1-phosphate + UDP-2,3-bis(3-hydroxytetradecanoyl)glucosamine => H+ + Lipid A Disaccharide + UDP in the cytosol. Lipid A disaccaride synthase (EC 2.4.1.182), encoded by JMCDPC_02368.
- ATP + Lipid A Disaccharide => ADP + H+ + 2,3,2'3'-Tetrakis(beta-hydroxymyristoyl)-D-glucosaminyl-1,6-beta-D-glucosamine 1,4'-bisphosphate in the cytosol. Tetraacyldisaccharide 4'kinase (EC 2.7.1.130), encoded by JMCDPC_03138.
- H2O + UDP-2,3-bis(3-hydroxytetradecanoyl)glucosamine => 2 H+ + 2,3-Bis(3-hydroxytetradecanoyl)-beta-D-glucosaminyl 1-phosphate + UMP in the cytosol. UDP-sugar hydrolase (EC 3.6.1.54), encoded by JMCDPC_03820.

Genes: JMCDPC_03140, JMCDPC_00345, JMCDPC_02180, JMCDPC_02368, JMCDPC_03138, JMCDPC_02365, JMCDPC_02367, JMCDPC_03938, JMCDPC_01246, JMCDPC_03820